# Sulfur cycle - Chlamydia muridarum Nigg3 CMUT3-5
KEGG pathway cmz01320
Organism: Chlamydia muridarum Nigg3 CMUT3-5 (Prokaryotes > Bacteria > Chlamydiota > Chlamydia)
Derived from the reference map by orthology, which does not show that the pathway is active here.
Class: Pathway map

[Reactions]
Sulfite => Hydrogen sulfide. Hydrogen sulfide + 3 NADP+ + 3 H2O <=> Sulfite + 3 NADPH + 3 H+ (R00858, EC 1.8.1.2). Catalysed by sulfite reductase (NADPH) flavoprotein alpha-component: TAC_03780.
